One subsystem of AGORA2 Bacillus cereus HuA2 9, a genome-scale metabolic model of Bacillus cereus HuA2 9, version 2.01: 3 reactions and 3 genes.

1. 2-Isopentenyl-diphosphate:ATP delta2-isopentenyltransferase
   ATP + Dimethylallyl diphosphate + H+ ⇌ Isopentenyladenosine-5-triphosphate + Diphosphate  (cytosol)
   Genes: WP_002138872.1 or IG9_RS26190

2. 2-Isopentenyl-diphosphate:ADP delta2-isopentenyltransferase
   ADP + Dimethylallyl diphosphate + H+ ⇌ Isopnetenyladenosine-5-diphosphate + Diphosphate  (cytosol)
   Genes: WP_002138872.1 or IG9_RS26190

3. Thiazole tautomerase (TenI)
   2-[(2R,5Z)-2-Carboxy-4-methylthiazol-5(2H)-ylidene]ethyl phosphate ⇌ 4-Methyl-5-[2-(phosphonooxy)ethyl]-1,3-thiazole-2-carboxylate  (cytosol)
   Genes: 1053204.3.4276_3.peg

Genes: WP_002138872.1, IG9_RS26190, 1053204.3.4276_3.peg

Subsystem: Zeatin biosynthesis